Butanoate metabolism in Clostridium difficile NAP08
Subsystem of AGORA2 Clostridium difficile NAP08, a genome-scale metabolic model of Clostridium difficile NAP08, version 2.01. It holds 16 reactions and 20 genes.

- 4-Hydroxybutanoate + NAD+ <=> H+ + NADH + Succinic semialdehyde in the cytosol. 4-Hydroxybutanoate:NAD+ oxidoreductase (EC 1.1.1.61), encoded by 525259.3.peg.1001. MetaNetX MNXR5495.
- H2O + NAD+ + Succinic semialdehyde <=> 2 H+ + NADH + Succinate in the cytosol. succinate-semialdehyde dehydrogenase (NAD), reversible (EC 1.2.1.16, 1.2.1.24), no gene assigned. MetaNetX MNXR4909.
- H2O + NADP+ + Succinic semialdehyde <=> 2 H+ + NADPH + Succinate in the cytosol. succinate-semialdehyde dehydrogenase (NADP), reversible (EC 1.2.1.16), no gene assigned. MetaNetX MNXR4910.
- (R)-Acetoin + CoA + NAD+ <=> Acetaldehyde + Acetyl-CoA + H+ + NADH in the cytosol. acetoin dehydrogenase complex (EC 2.3.1.190), encoded by 525259.3.peg.3425 and 525259.3.peg.3426 and 525259.3.peg.3427 and 525259.3.peg.3428. MetaNetX MNXR9077.
- 4-Hydroxybutanoate + Acetyl-CoA <=> 4-Hydroxybutyryl-CoA + Acetate in the cytosol. acetyl-CoA: 4-hydroxybutanoate CoA transferase (EC 2.8.3.-), encoded by 525259.3.peg.1000. MetaNetX MNXR16028.
- 4-Hydroxybutyryl-CoA <=> 3-Butenoyl-CoA + H2O in the cytosol. 3-hydroxybutyryl-CoA dehydratase (EC 4.2.1.55), encoded by 525259.3.peg.998. MetaNetX MNXR9004.
- 3-Butenoyl-CoA <=> crotonoyl-CoA(4-) in the cytosol. Vinylacetyl-CoA delta3-delta2-isomerase (EC 5.3.3.3), encoded by 525259.3.peg.998. MetaNetX MNXR6253.
- crotonoyl-CoA(4-) + H+ + NADH => Butanoyl-CoA + NAD+ in the cytosol. acyl-CoA dehydrogenase (butanoyl-CoA), encoded by 525259.3.peg.1833 or 525259.3.peg.2030 or 525259.3.peg.2352.
- Acetoacetate + Butanoyl-CoA <=> Acetoacetyl-CoA + Butyrate in the cytosol. butyrate---acetoacetate CoA-transferase (EC 2.8.3.9), encoded by 525259.3.peg.653 and 525259.3.peg.654. MetaNetX MNXR8348.
- Acetoacetyl-CoA + H+ + NADPH => (S)-3-hydroxybutanoyl-CoA(4-) + NADP+ in the cytosol. acetoacetyl-CoA reductase reversible, encoded by 525259.3.peg.2356.
- (S)-3-hydroxybutanoyl-CoA(4-) <=> (R)-3-hydroxybutanoyl-CoA(4-) in the cytosol. (S)-3-Hydroxybutanoyl-coa[c] 3-epimerase (EC 5.1.2.3), no gene assigned. MetaNetX MNXR6494.
- ATP + Butyrate <=> ADP + Butanoyl phosphate in the cytosol. Butyrate kinase, reversible (EC 2.7.2.7), encoded by 525259.3.peg.3182 or 525259.3.peg.906 or 525259.3.peg.960. MetaNetX MNXR6040.
- Butanoyl-CoA + phosphate <=> Butanoyl phosphate + CoA in the cytosol. Phosphate butyryltransferase (EC 2.3.1.19), encoded by 525259.3.peg.1749 or 525259.3.peg.3181 or 525259.3.peg.907. MetaNetX MNXR5821.
- crotonoyl-CoA(4-) + Oxidized ferredoxin + 2 H+ + 2 NADH <=> Butanoyl-CoA + Reduced ferredoxin + 2 NAD+ in the cytosol. Conversion of crotonoyl-CoA to butyryl-CoA by Bcd-Etf complex, no gene assigned.
- Reduced ferredoxin [cytosol] + NAD+ [cytosol] <=> Oxidized ferredoxin [cytosol] + H+ [extracellular space] + NADH [cytosol]. Ferredoxin:NAD oxidoreductase, generating a proton motive force (EC 1.18.1.3), no gene assigned.
- (R)-3-hydroxybutyrate + NAD+ <=> Acetoacetate + H+ + NADH in the cytosol. (R)-3-Hydroxybutanoate:NAD+ oxidoreductase (EC 1.1.1.30), encoded by 525259.3.peg.652. MetaNetX MNXR943.

Genes: 525259.3.peg.998, 525259.3.peg.1001, 525259.3.peg.1000, 525259.3.peg.1833, 525259.3.peg.2030, 525259.3.peg.2352, 525259.3.peg.3425, 525259.3.peg.3426, 525259.3.peg.3427, 525259.3.peg.3428, 525259.3.peg.653, 525259.3.peg.654, 525259.3.peg.652, 525259.3.peg.3182, 525259.3.peg.906, 525259.3.peg.960, 525259.3.peg.1749, 525259.3.peg.3181, 525259.3.peg.907, 525259.3.peg.2356